Nucleotide Salvage Pathway in Pseudomonas putida KT2440
Subsystem of m9-EX_glc_e7.44-imipenem_7minContext_Model (extrevaro/e-merlin), a genome-scale metabolic model of Pseudomonas putida KT2440. It holds 77 reactions and 46 genes.
The model file names no subsystems; reactions are grouped by the subsystem or pathway that their identifiers have in BiGG, VMH, KEGG or MetaCyc, so a group may be only a fragment of its pathway.

- 2 ATP C10H12N5O13P3 + H+ => P1,P4-Bis(5'-adenosyl) tetraphosphate + Diphosphate in the cytosol. Ap4A synthetase (EC 2.7.7), encoded by PP_1496 or PP_3279.
- P1,P4-Bis(5'-adenosyl) tetraphosphate + H2O => 2 ADP C10H12N5O10P2 + 2 H+ in the cytosol. Ap4A hydrolase (EC 3.6.1.41), encoded by PP_0399.
- Cytosine + H+ + H2O => Ammonium + Uracil in the cytosol. Cytosine deaminase (EC 3.5.4.1), encoded by PP_3189.
- Phosphate + Uridine <=> Alpha-D-Ribose 1-phosphate + Uracil in the cytosol. Pyrimidine-nucleoside phosphorylase (uracil) (EC 2.4.2.2, 2.4.2.3), no gene assigned.
- 5-Phospho-alpha-D-ribose 1-diphosphate + Uracil => Diphosphate + UMP C9H11N2O9P in the cytosol. Uracil phosphoribosyltransferase (EC 2.4.2.9), encoded by PP_0746 or PP_4997.
- H2O + UMP C9H11N2O9P => Phosphate + Uridine in the cytosol. 5'-nucleotidase (UMP) (EC 3.1.3.5), encoded by PP_1620.
- ATP C10H12N5O13P3 + UMP C9H11N2O9P <=> ADP C10H12N5O10P2 + UDP C9H11N2O12P2 in the cytosol. UMP kinase (EC 2.7.4.14, 2.7.4.22, 2.7.4.4), encoded by PP_1593 or PP_1771.
- ATP C10H12N5O13P3 + UDP C9H11N2O12P2 <=> ADP C10H12N5O10P2 + UTP C9H11N2O15P3 in the cytosol. Nucleoside-diphosphate kinase (ATP:UDP) (EC 2.7.4.6), encoded by PP_0849 or PP_1506.
- H2O + UTP C9H11N2O15P3 => H+ + Diphosphate + UMP C9H11N2O9P in the cytosol. Nucleoside triphosphate pyrophosphorylase (utp) (EC 3.6.1.8, 3.6.1.9), encoded by PP_0936 or PP_1657.
- UDP C9H11N2O12P2 + Reduced thioredoxin => DUDP C9H11N2O11P2 + H2O + Oxidized thioredoxin in the cytosol. Ribonucleoside-diphosphate reductase (UDP) (EC 1.17.4.1), encoded by (PP_0510 and PP_1177 and PP_1179) or (PP_1177 and PP_1179 and PP_5069) or (PP_1177 and PP_1179 and PP_5215).
- ATP C10H12N5O13P3 + DUMP C9H11N2O8P <=> ADP C10H12N5O10P2 + DUDP C9H11N2O11P2 in the cytosol. Uridylate kinase (dUMP) (EC 2.7.4.13, 2.7.4.4, 2.7.4.9), encoded by PP_1593.
- GTP C10H12N5O14P3 => 3',5'-Cyclic GMP + Diphosphate in the cytosol. Guanylate cyclase (EC 4.6.1.1, 4.6.1.2), encoded by PP_0129 or PP_0165 or PP_1494 or PP_3581 or PP_4405 or PP_4670.
- 3',5'-Cyclic GMP + H2O => H+ + GMP C10H12N5O8P in the cytosol. 3',5'-cyclic-nucleotide phosphodiesterase (EC 3.1.4.17, 3.1.4.35), encoded by PP_0914 or PP_1144 or PP_1761 or PP_3435.
- ATP C10H12N5O13P3 + GMP C10H12N5O8P <=> ADP C10H12N5O10P2 + GDP C10H12N5O11P2 in the cytosol. Guanylate kinase (GMP:ATP) (EC 2.7.4.8), encoded by PP_5296.
- GMP C10H12N5O8P + H2O => Guanosine + Phosphate in the cytosol. 5'-nucleotidase (GMP) (EC 3.1.3.5), encoded by PP_1620.
- H+ + Guanine + H2O => Ammonium + Xanthine in the cytosol. Guanine deaminase (EC 3.5.4.3), encoded by PP_4281.
- 5-Phospho-alpha-D-ribose 1-diphosphate + Xanthine => Diphosphate + Xanthosine 5'-phosphate in the cytosol. Xanthine phosphoribosyltransferase (EC 2.4.2.22, 2.4.2.8), encoded by PP_0747 or PP_5256.
- H2O + Xanthosine 5'-phosphate => Phosphate + Xanthosine in the cytosol. 5'-nucleotidase (XMP) (EC 3.1.3.5), encoded by PP_1620.
- H2O + Xanthosine => D-Ribose + Xanthine in the cytosol. Xanthosine hydrolase (EC 3.2.2.1), encoded by PP_2460.
- Guanine + 5-Phospho-alpha-D-ribose 1-diphosphate => GMP C10H12N5O8P + Diphosphate in the cytosol. Guanine phosphoribosyltransferase (EC 2.4.2.22, 2.4.2.7, 2.4.2.8), encoded by PP_0747.
- ATP C10H12N5O13P3 + H+ + Nicotinate D-ribonucleotide <=> Deamino-NAD+ + Diphosphate in the cytosol. Nicotinate-nucleotide adenylyltransferase (EC 2.7.7.1, 2.7.7.18), encoded by PP_4810.
- DUMP C9H11N2O8P + H2O => Deoxyuridine + Phosphate in the cytosol. 5'-nucleotidase (dUMP) (EC 3.1.3.5, 3.1.3.89), encoded by PP_1620.
- H2O + Xanthosine 5'-phosphate => Phosphate + Xanthosine in the periplasm. 5'-nucleotidase (XMP) (EC 3.1.3.5), encoded by PP_1414.
- IMP C10H11N4O8P + H2O => Inosine + Phosphate in the periplasm. 5'-nucleotidase (IMP) (EC 3.1.3.5, 3.1.3.99), encoded by PP_1414.
- DIMP C10H12N4O7P + H2O => Deoxyinosine + Phosphate in the cytosol. 5'-nucleotidase (dIMP), encoded by PP_1620.
- DIMP C10H12N4O7P + H2O => Deoxyinosine + Phosphate in the periplasm. 5'-nucleotidase (dIMP) (periplasm), encoded by PP_1414.
- DUMP C9H11N2O8P + H2O => Deoxyuridine + Phosphate in the periplasm. 5'-nucleotidase (dUMP) (EC 3.1.3.5, 3.1.3.89), encoded by PP_1414.
- H2O + UMP C9H11N2O9P => Phosphate + Uridine in the periplasm. 5'-nucleotidase (UMP) (EC 3.1.3.5), encoded by PP_1414.
- DCMP C9H12N3O7P + H2O => Deoxycytidine + Phosphate in the periplasm. 5'-nucleotidase (dCMP) (EC 3.1.3.5, 3.1.3.89), encoded by PP_1414.
- CMP C9H12N3O8P + H2O => Cytidine + Phosphate in the periplasm. 5'-nucleotidase (CMP) (EC 3.1.3.5, 3.1.3.91), encoded by PP_1414.
- DTMP C10H13N2O8P + H2O => Phosphate + Thymidine C10H14N2O5 in the periplasm. 5'-nucleotidase (dTMP) (EC 3.1.3.35, 3.1.3.5, 3.1.3.89), encoded by PP_1414.
- DAMP C10H12N5O6P + H2O => Deoxyadenosine + Phosphate in the periplasm. 5'-nucleotidase (dAMP) (EC 3.1.3.5, 3.1.3.89), encoded by PP_1414.
- AMP C10H12N5O7P + H2O => Adenosine + Phosphate in the cytosol. 5'-nucleotidase (AMP) (EC 3.1.3.5), encoded by PP_1620.
- Adenosine + H+ + H2O => Inosine + Ammonium in the cytosol. Adenosine deaminase (EC 3.5.4.4), encoded by PP_0591.
- Inosine + H2O => Hypoxanthine + D-Ribose in the cytosol. Inosine hydrolase (EC 3.2.2.1, 3.2.2.2, 3.2.2.8), encoded by PP_2460.
- Hypoxanthine + 5-Phospho-alpha-D-ribose 1-diphosphate => IMP C10H11N4O8P + Diphosphate in the cytosol. Hypoxanthine phosphoribosyltransferase (Hypoxanthine) (EC 2.4.2.8), encoded by PP_0747.
- IMP C10H11N4O8P + H2O => Inosine + Phosphate in the cytosol. 5'-nucleotidase (IMP) (EC 3.1.3.5, 3.1.3.99), encoded by PP_1620.
- Adenosine + ATP C10H12N5O13P3 => ADP C10H12N5O10P2 + AMP C10H12N5O7P + H+ in the cytosol. Adenosine kinase (EC 2.7.1.20, 2.7.1.74), encoded by PP_1506.
- AMP C10H12N5O7P + H2O => Adenosine + Phosphate in the periplasm. 5'-nucleotidase (AMP) (EC 3.1.3.5), encoded by PP_1414.
- DGMP C10H12N5O7P + H2O => Deoxyguanosine + Phosphate in the periplasm. 5'-nucleotidase (dGMP) (EC 3.1.3.5, 3.1.3.89), encoded by PP_1414.
- GMP C10H12N5O8P + H2O => Guanosine + Phosphate in the periplasm. 5'-nucleotidase (GMP) (EC 3.1.3.5), encoded by PP_1414.
- ITP C10H11N4O14P3 + H2O => H+ + IDP C10H11N4O11P2 + Phosphate in the cytosol. Nucleoside-triphosphatase (ITP) (EC 3.6.1, 3.6.1.5), encoded by PP_4903.
- GTP C10H12N5O14P3 + H2O => GDP C10H12N5O11P2 + H+ + Phosphate in the cytosol. Nucleoside-triphosphatase (GTP) (EC 3.6.1.15, 3.6.1.5, 3.6.5.1), encoded by PP_4639 or PP_4893 or PP_4903.
- DGTP C10H12N5O13P3 + H2O => DGMP C10H12N5O7P + H+ + Diphosphate in the cytosol. Nucleoside triphosphate pyrophosphorylase (dgtp) (EC 3.6.1.-, 3.6.1.19, 3.6.1.9), encoded by PP_1657.
- DGMP C10H12N5O7P + H2O => Deoxyguanosine + Phosphate in the cytosol. 5'-nucleotidase (dGMP) (EC 3.1.3.5, 3.1.3.89), encoded by PP_1620.
- ATP C10H12N5O13P3 + DGMP C10H12N5O7P <=> ADP C10H12N5O10P2 + DGDP C10H12N5O10P2 in the cytosol. Deoxyguanylate kinase (dGMP:ATP) (EC 2.7.4.12, 2.7.4.13, 2.7.4.8), encoded by PP_5296.
- GTP C10H12N5O14P3 + H2O => H+ + GMP C10H12N5O8P + Diphosphate in the cytosol. Nucleoside triphosphate pyrophosphorylase (gtp) (EC 3.6.1.-, 3.6.1.8, 3.6.1.9), encoded by PP_1657.
- ATP C10H12N5O13P3 + H2O => AMP C10H12N5O7P + H+ + Diphosphate in the cytosol. Nucleoside triphosphate pyrophosphorylase (atp) (EC 3.6.1.8, 3.6.1.9), encoded by PP_1657.
- DGTP C10H12N5O13P3 + H2O => Deoxyguanosine + Inorganic triphosphate in the cytosol. Nucleoside triphosphate tripolyhydrolase (EC 3.1.5.1), encoded by PP_2102.
- GTP C10H12N5O14P3 + H2O => Guanosine + Inorganic triphosphate in the cytosol. Nucleoside triphosphate tripolyhydrolase, encoded by PP_2102.
- ADP C10H12N5O10P2 + Reduced thioredoxin => DADP C10H12N5O9P2 + H2O + Oxidized thioredoxin in the cytosol. Ribonucleoside-diphosphate reductase (ADP) (EC 1.17.4.1), encoded by (PP_0510 and PP_1177 and PP_1179) or (PP_1177 and PP_1179 and PP_5069) or (PP_1177 and PP_1179 and PP_5215).
- ATP C10H12N5O13P3 + DADP C10H12N5O9P2 <=> ADP C10H12N5O10P2 + DATP C10H12N5O12P3 in the cytosol. Nucleoside-diphosphate kinase (ATP:dADP) (EC 2.7.4.6), encoded by PP_0849 or PP_1506.
- DATP C10H12N5O12P3 + H2O => DAMP C10H12N5O6P + H+ + Diphosphate in the cytosol. Nucleoside triphosphate pyrophosphorylase (datp) (EC 3.6.1.19, 3.6.1.9), encoded by PP_1657.
- DAMP C10H12N5O6P + H2O => Deoxyadenosine + Phosphate in the cytosol. 5'-nucleotidase (dAMP) (EC 3.1.3.5, 3.1.3.89), encoded by PP_1620.
- Deoxyadenosine + H+ + H2O => Deoxyinosine + Ammonium in the cytosol. Deoxyadenosine deaminase (EC 3.5.4.4), encoded by PP_0591.
- GDP C10H12N5O11P2 + Reduced thioredoxin => DGDP C10H12N5O10P2 + H2O + Oxidized thioredoxin in the cytosol. Ribonucleoside-diphosphate reductase (GDP) (EC 1.17.4.1), encoded by (PP_0510 and PP_1177 and PP_1179) or (PP_1177 and PP_1179 and PP_5069) or (PP_1177 and PP_1179 and PP_5215).
- DUMP C9H11N2O8P + 5,10-Methylenetetrahydrofolate => DTMP C10H13N2O8P + 7,8-Dihydrofolate in the cytosol. Thymidylate synthase (EC 2.1.1.45), encoded by PP_5141.
- DTMP C10H13N2O8P + H2O => Phosphate + Thymidine C10H14N2O5 in the cytosol. 5'-nucleotidase (dTMP) (EC 3.1.3.35, 3.1.3.5, 3.1.3.89), encoded by PP_1620.
- ATP C10H12N5O13P3 + DTMP C10H13N2O8P <=> ADP C10H12N5O10P2 + DTDP C10H13N2O11P2 in the cytosol. DTMP kinase (EC 2.7.4.12, 2.7.4.13, 2.7.4.9), no gene assigned.
- ATP C10H12N5O13P3 + DTDP C10H13N2O11P2 <=> ADP C10H12N5O10P2 + DTTP C10H13N2O14P3 in the cytosol. Nucleoside-diphosphate kinase (ATP:dTDP) (EC 2.7.4.6), encoded by PP_0849 or PP_1506.
- DTTP C10H13N2O14P3 + H2O => DTMP C10H13N2O8P + H+ + Diphosphate in the cytosol. Nucleoside triphosphate pyrophosphorylase (dttp) (EC 3.6.1.19, 3.6.1.9), encoded by PP_0936 or PP_1657.
- Adenine + H+ + H2O => Hypoxanthine + Ammonium in the cytosol. Adenine deaminase (EC 3.5.4.2), encoded by PP_0591.
- ATP C10H12N5O13P3 + AMP C10H12N5O7P <=> 2 ADP C10H12N5O10P2 in the cytosol. Adenylate kinase (EC 2.7.4.3), encoded by PP_1506.
- ATP C10H12N5O13P3 => CAMP C10H11N5O6P + Diphosphate in the cytosol. Adenylate cyclase (EC 4.6.1.1), encoded by PP_5222.
- ADPribose C15H21N5O14P2 + H2O => AMP C10H12N5O7P + 2 H+ + Alpha-D-Ribose 5-phosphate in the cytosol. ADPribose diphosphatase (EC 3.6.1.13), encoded by PP_0260 or PP_4919.
- Adenine + 5-Phospho-alpha-D-ribose 1-diphosphate => AMP C10H12N5O7P + Diphosphate in the cytosol. Adenine phosphoribosyltransferase (EC 2.4.2.7, 2.4.2.8), encoded by PP_4266.
- ATP C10H12N5O13P3 + CMP C9H12N3O8P <=> ADP C10H12N5O10P2 + CDP C9H12N3O11P2 in the cytosol. Cytidylate kinase (CMP) (EC 2.7.4.14, 2.7.4.25), encoded by PP_1771.
- ATP C10H12N5O13P3 + CDP C9H12N3O11P2 <=> ADP C10H12N5O10P2 + CTP C9H12N3O14P3 in the cytosol. Nucleoside-diphosphate kinase (ATP:CDP) (EC 2.7.4.6), encoded by PP_0849 or PP_1506.
- CTP C9H12N3O14P3 + H2O => CDP C9H12N3O11P2 + H+ + Phosphate in the cytosol. Nucleoside-triphosphatase (CTP) (EC 3.6.1.15, 3.6.1.5), encoded by PP_4903.
- CDP C9H12N3O11P2 + Reduced thioredoxin => DCDP C9H12N3O10P2 + H2O + Oxidized thioredoxin in the cytosol. Ribonucleoside-diphosphate reductase (CDP) (EC 1.17.4.1), encoded by (PP_0510 and PP_1177 and PP_1179) or (PP_1177 and PP_1179 and PP_5069) or (PP_1177 and PP_1179 and PP_5215).
- ATP C10H12N5O13P3 + DCMP C9H12N3O7P <=> ADP C10H12N5O10P2 + DCDP C9H12N3O10P2 in the cytosol. Cytidylate kinase (dCMP) (EC 2.7.4.13, 2.7.4.14, 2.7.4.25), encoded by PP_1771.
- ATP C10H12N5O13P3 + DCDP C9H12N3O10P2 <=> ADP C10H12N5O10P2 + DCTP C9H12N3O13P3 in the cytosol. Nucleoside-diphosphate kinase (ATP:dCDP) (EC 2.7.4.6), encoded by PP_0849 or PP_1506.
- DCTP C9H12N3O13P3 + H2O => DCMP C9H12N3O7P + H+ + Diphosphate in the cytosol. Nucleoside triphosphate pyrophosphorylase (dctp) (EC 3.6.1.12, 3.6.1.65, 3.6.1.9), encoded by PP_1657.
- DCMP C9H12N3O7P + H2O => Deoxycytidine + Phosphate in the cytosol. 5'-nucleotidase (dCMP) (EC 3.1.3.5, 3.1.3.89), encoded by PP_1620.
- DCTP C9H12N3O13P3 + H+ + H2O => DUTP C9H11N2O14P3 + Ammonium in the cytosol. DCTP deaminase (EC 3.5.4.13), encoded by PP_1100.
- CTP C9H12N3O14P3 + H2O => CMP C9H12N3O8P + H+ + Diphosphate in the cytosol. Nucleoside triphosphate pyrophosphorylase (ctp) (EC 3.6.1.65, 3.6.1.8, 3.6.1.9), encoded by PP_1657.
- CMP C9H12N3O8P + H2O => Cytidine + Phosphate in the cytosol. 5'-nucleotidase (CMP) (EC 3.1.3.5, 3.1.3.91), encoded by PP_1620.